Fructose and mannose metabolism in Saccharomyces cerevisiae
Subsystem of Lahtvee2016 - Automatically generated model for S. cerevisiae - osmo400_2 (BioModels MODEL1511100013), a genome-scale metabolic model of Saccharomyces cerevisiae. It holds 5 reactions.

1. Mannose-6-phosphate isomerase, EC 5.3.1.8
   D-mannose 6-phosphate ⇌ beta-D-fructofuranose 6-phosphate  (cytosol)

2. 6-phosphofructo-2-kinase 1, EC 2.7.1.105
   ATP + beta-D-fructofuranose 6-phosphate → ADP + D-fructose 2,6-bisphosphate  (cytosol)

3. Fructose-2,6-bisphosphatase, EC 3.1.3.46
   D-fructose 2,6-bisphosphate + H2O → beta-D-fructofuranose 6-phosphate + phosphate  (cytosol)

4. Phosphomannomutase, EC 5.4.2.8
   D-mannose 6-phosphate ⇌ D-mannose 1-phosphate  (cytosol)

5. Mannose-1-phosphate guanyltransferase, EC 2.7.7.13
   GTP + D-mannose 1-phosphate → GDP-mannose + diphosphate  (cytosol)